Fructose and mannose metabolism in Saccharomyces cerevisiae S288C
Subsystem of Results_151012_ethanol_0.25_iMM904_NADcorrected_1127_FTHFLm (tlawrence3/Tasmanian-Devil), a genome-scale metabolic model of Saccharomyces cerevisiae S288C. It holds 3 reactions and 4 genes.
The model file names no subsystems; reactions are grouped by the subsystem or pathway that their identifiers have in BiGG, VMH, KEGG or MetaCyc, so a group may be only a fragment of its pathway.

- D_Glucose + H + Nicotinamide adenine dinucleotide phosphate reduced -> NADP+ + D_Sorbitol in the cytosol. D sorbitol reductase (EC 1.1.1.19, 1.1.1.2, 1.1.1.21), encoded by GRE3 [YHR104W].
- D Fructose 2 6 bisphosphate + H2O -> D Fructose 6 phosphate + Phosphate in the cytosol. Fructose 2 6 bisphosphate 2 phosphatase (EC 3.1.3.46), encoded by FBP26 [YJL155C].
- ATP + D Fructose 6 phosphate -> ADP + D Fructose 2 6 bisphosphate + H in the cytosol. 6 phosphofructo 2 kinase (EC 2.7.1.105), encoded by PFK26 [YIL107C] or PFK27 [YOL136C].

Genes: FBP26, PFK26, PFK27, GRE3